# Biosynthesis of amino acids - Micromonospora ureilytica DB10_83
KEGG pathway mue01230
Organism: Micromonospora ureilytica DB10_83 (Prokaryotes > Bacteria > Actinomycetota > Micromonosporales)
Genes are placed on KEGG's reference pathway by orthology. The organism may not use every step.
Only part of this genome's gene assignments is listed here.
Class: Pathway map

This map presents a modular architecture of the biosynthesis pathways of twenty amino acids, which may be viewed as consisting of the core part and its extensions. The core part is the KEGG module for conversion of three-carbon compounds from glyceraldehyde-3P to pyruvate, together with the pathways around serine and glycine. This KEGG module is the most conserved one in the KEGG MODULE database and is found in almost all the completely sequenced genomes. The extensions are the pathways containing the reaction modules RM001, RM033, RM032, and RM002 for biosynthesis of branched-chain amino acids (left) and basic amino acids (bottom), and the pathways for biosynthesis of histidine and aromatic amino acids (top right). It is interesting to note that the so-called essential amino acids that cannot be synthesized in human and other organisms generally appear in these extensions. Furthermore, the bottom extension of basic amino acids appears to be most divergent containing multiple pathways for lysine biosynthesis and multiple gene sets for arginine biosynthesis.

Reactions:
  (2S,4S)-4-Hydroxy-2,3,4,5-tetrahydrodipicolinate => 2,3,4,5-Tetrahydrodipicolinate. 2,3,4,5-Tetrahydrodipicolinate + NAD+ + H2O <=> (2S,4S)-4-Hydroxy-2,3,4,5-tetrahydrodipicolinate + NADH + H+ (R04198, EC 1.17.1.8). Catalysed by 4-hydroxy-tetrahydrodipicolinate reductase: dapB (ACSTAZ_07275).
  (2S,4S)-4-Hydroxy-2,3,4,5-tetrahydrodipicolinate => 2,3,4,5-Tetrahydrodipicolinate. 2,3,4,5-Tetrahydrodipicolinate + NADP+ + H2O <=> (2S,4S)-4-Hydroxy-2,3,4,5-tetrahydrodipicolinate + NADPH + H+ (R04199, EC 1.17.1.8). Catalysed by 4-hydroxy-tetrahydrodipicolinate reductase: dapB.
  LL-2,6-Diaminoheptanedioate <=> meso-2,6-Diaminoheptanedioate (R02735, EC 5.1.1.7). Catalysed by diaminopimelate epimerase: dapF (ACSTAZ_07670).
  2,3,4,5-Tetrahydrodipicolinate => N-Succinyl-2-L-amino-6-oxoheptanedioate. Succinyl-CoA + 2,3,4,5-Tetrahydrodipicolinate + H2O <=> CoA + N-Succinyl-2-L-amino-6-oxoheptanedioate (R04365, EC 2.3.1.117). Catalysed by 2,3,4,5-tetrahydropyridine-2,6-dicarboxylate N-succinyltransferase: dapD (ACSTAZ_29985).
  N-Acetyl-L-glutamate => N-Acetyl-L-glutamate 5-phosphate. ATP + N-Acetyl-L-glutamate <=> ADP + N-Acetyl-L-glutamate 5-phosphate (R02649, EC 2.7.2.8). Catalysed by acetylglutamate kinase: argB (ACSTAZ_11655).
  N-Acetyl-L-glutamate 5-phosphate => N-Acetyl-L-glutamate 5-semialdehyde. N-Acetyl-L-glutamate 5-semialdehyde + Orthophosphate + NADP+ <=> N-Acetyl-L-glutamate 5-phosphate + NADPH + H+ (R03443, EC 1.2.1.38). Catalysed by N-acetyl-gamma-glutamyl-phosphate reductase: argC (ACSTAZ_11645).
  2-Dehydro-3-deoxy-D-arabino-heptonate 7-phosphate => 3-Dehydroquinate. 2-Dehydro-3-deoxy-D-arabino-heptonate 7-phosphate <=> 3-Dehydroquinate + Orthophosphate (R03083, EC 4.2.3.4). Catalysed by 3-dehydroquinate synthase: aroB (ACSTAZ_11370).
  Glycerone phosphate <=> D-Glyceraldehyde 3-phosphate. D-Glyceraldehyde 3-phosphate <=> Glycerone phosphate (R01015, EC 5.3.1.1). Catalysed by triosephosphate isomerase (TIM): tpiA (ACSTAZ_25005).
  Phosphoenolpyruvate => Pyruvate. ATP + Pyruvate <=> ADP + Phosphoenolpyruvate (R00200, EC 2.7.1.40). Catalysed by pyruvate kinase: pyk (ACSTAZ_25345).
  L-Threonine => 2-Oxobutanoate. L-Threonine <=> 2-Oxobutanoate + Ammonia (R00996, EC 4.3.1.19). Catalysed by threonine dehydratase: ilvA (ACSTAZ_04500).
  L-Methionine => S-Adenosyl-L-methionine. Orthophosphate + Diphosphate + S-Adenosyl-L-methionine <=> ATP + L-Methionine + H2O (R00177, EC 2.5.1.6). Catalysed by S-adenosylmethionine synthetase: metK (ACSTAZ_11455), metK (ACSTAZ_22730).
  L-Serine => Pyruvate. L-Serine <=> Pyruvate + Ammonia (R00220, EC 4.3.1.19). Catalysed by threonine dehydratase: ilvA.

Modules complete in this genome:
  Isoleucine biosynthesis, threonine => 2-oxobutanoate => isoleucine (M00570)
